A KEGG organism pathway
Organism: Jeotgalicoccus sp. ATCC 8456 (Prokaryotes > Bacteria > Bacilli > Jeotgalicoccus) (part 1 of 2)
Projected from a reference pathway through KEGG orthologs, so not all of it need apply to this organism.

## Reaction sequence 1
1. Pyruvate <=> (S)-2-Acetolactate. (S)-2-Acetolactate + CO2 <=> 2 Pyruvate (R00226, EC 2.2.1.6). Catalysed by acetolactate synthase I/II/III large subunit: ilvB (JEM45_04180); acetolactate synthase I/III small subunit: ilvN (JEM45_04175).
2. (S)-2-Acetolactate <=> 3-Hydroxy-3-methyl-2-oxobutanoic acid (R05071, EC 1.1.1.86). Catalysed by ketol-acid reductoisomerase: ilvC (JEM45_04170).
3. 3-Hydroxy-3-methyl-2-oxobutanoic acid <=> (R)-2,3-Dihydroxy-3-methylbutanoate. (R)-2,3-Dihydroxy-3-methylbutanoate + NADP+ <=> 3-Hydroxy-3-methyl-2-oxobutanoic acid + NADPH + H+ (R04440, EC 1.1.1.86). Catalysed by ketol-acid reductoisomerase: ilvC.
* Alternative to steps 2-3: (S)-2-Acetolactate => (R)-2,3-Dihydroxy-3-methylbutanoate. (R)-2,3-Dihydroxy-3-methylbutanoate + NADP+ <=> (S)-2-Acetolactate + NADPH + H+ (R04439, EC 1.1.1.86). Catalysed by ketol-acid reductoisomerase: ilvC.
4. (R)-2,3-Dihydroxy-3-methylbutanoate <=> 3-Methyl-2-oxobutanoic acid. (R)-2,3-Dihydroxy-3-methylbutanoate <=> 3-Methyl-2-oxobutanoic acid + H2O (R04441, EC 4.2.1.9). Catalysed by dihydroxy-acid dehydratase: ilvD (JEM45_04185).
5. 3-Methyl-2-oxobutanoic acid <=> L-Valine. L-Valine + 2-Oxoglutarate <=> 3-Methyl-2-oxobutanoic acid + L-Glutamate (R01214, EC 2.6.1.42). Catalysed by branched-chain amino acid aminotransferase: JEM45_09395.
6. New starting compound: 2-Oxobutanoate <=> (S)-2-Aceto-2-hydroxybutanoate. Pyruvate + 2-Oxobutanoate <=> (S)-2-Aceto-2-hydroxybutanoate + CO2 (R08648, EC 2.2.1.6). Catalysed by acetolactate synthase I/II/III large subunit: ilvB; acetolactate synthase I/III small subunit: ilvN.
7. (S)-2-Aceto-2-hydroxybutanoate <=> (R)-3-Hydroxy-3-methyl-2-oxopentanoate (R05069, EC 1.1.1.86). Catalysed by ketol-acid reductoisomerase: ilvC.
8. (R)-3-Hydroxy-3-methyl-2-oxopentanoate <=> (R)-2,3-Dihydroxy-3-methylpentanoate. (R)-2,3-Dihydroxy-3-methylpentanoate + NADP+ <=> (R)-3-Hydroxy-3-methyl-2-oxopentanoate + NADPH + H+ (R05068, EC 1.1.1.86). Catalysed by ketol-acid reductoisomerase: ilvC.
9. (R)-2,3-Dihydroxy-3-methylpentanoate <=> (S)-3-Methyl-2-oxopentanoic acid. (R)-2,3-Dihydroxy-3-methylpentanoate <=> (S)-3-Methyl-2-oxopentanoic acid + H2O (R05070, EC 4.2.1.9). Catalysed by dihydroxy-acid dehydratase: ilvD.
10. (S)-3-Methyl-2-oxopentanoic acid <=> L-Isoleucine. L-Isoleucine + 2-Oxoglutarate <=> (S)-3-Methyl-2-oxopentanoic acid + L-Glutamate (R02199, EC 2.6.1.42). Catalysed by branched-chain amino acid aminotransferase: JEM45_09395.

## Reaction sequence 2
1. GTP <=> 2,5-Diamino-6-(5-phospho-D-ribosylamino)pyrimidin-4(3H)-one. GTP + 4 H2O <=> Formate + 2,5-Diamino-6-(5-phospho-D-ribosylamino)pyrimidin-4(3H)-one + 2 Orthophosphate (R00425, EC 3.5.4.25). Catalysed by 3,4-dihydroxy 2-butanone 4-phosphate synthase / GTP cyclohydrolase II: JEM45_07030.
2. 2,5-Diamino-6-(5-phospho-D-ribosylamino)pyrimidin-4(3H)-one <=> 5-Amino-6-(5'-phosphoribosylamino)uracil. 2,5-Diamino-6-(5-phospho-D-ribosylamino)pyrimidin-4(3H)-one + H2O <=> 5-Amino-6-(5'-phosphoribosylamino)uracil + Ammonia (R03459, EC 3.5.4.26). Catalysed by diaminohydroxyphosphoribosylaminopyrimidine deaminase / 5-amino-6-(5-phosphoribosylamino)uracil reductase: ribD (JEM45_07040).
3. 5-Amino-6-(5'-phosphoribosylamino)uracil <=> 5-Amino-6-(5'-phospho-D-ribitylamino)uracil. 5-Amino-6-(5'-phospho-D-ribitylamino)uracil + NADP+ <=> 5-Amino-6-(5'-phosphoribosylamino)uracil + NADPH + H+ (R03458, EC 1.1.1.193). Catalysed by diaminohydroxyphosphoribosylaminopyrimidine deaminase / 5-amino-6-(5-phosphoribosylamino)uracil reductase: ribD.
4. 5-Amino-6-(5'-phospho-D-ribitylamino)uracil <=> 5-Amino-6-(1-D-ribitylamino)uracil. 5-Amino-6-(5'-phospho-D-ribitylamino)uracil + H2O <=> 5-Amino-6-(1-D-ribitylamino)uracil + Orthophosphate (R07280, EC 3.1.3.104). Catalysed by 5-amino-6-(5-phospho-D-ribitylamino)uracil phosphatase: JEM45_04695.
5. New starting compound: D-Ribulose 5-phosphate <=> L-3,4-Dihydroxybutan-2-one 4-phosphate. D-Ribulose 5-phosphate <=> L-3,4-Dihydroxybutan-2-one 4-phosphate + Formate (R07281, EC 4.1.99.12). Catalysed by 3,4-dihydroxy 2-butanone 4-phosphate synthase / GTP cyclohydrolase II: JEM45_07030.
6. 5-Amino-6-(1-D-ribitylamino)uracil + L-3,4-Dihydroxybutan-2-one 4-phosphate <=> 6,7-Dimethyl-8-(D-ribityl)lumazine. 5-Amino-6-(1-D-ribitylamino)uracil + L-3,4-Dihydroxybutan-2-one 4-phosphate <=> 6,7-Dimethyl-8-(D-ribityl)lumazine + 2 H2O + Orthophosphate (R04457, EC 2.5.1.78). Catalysed by 6,7-dimethyl-8-ribityllumazine synthase: JEM45_07025.
7. 6,7-Dimethyl-8-(D-ribityl)lumazine <=> Riboflavin. 2 6,7-Dimethyl-8-(D-ribityl)lumazine <=> Riboflavin + 5-Amino-6-(1-D-ribitylamino)uracil (R00066, EC 2.5.1.9). Catalysed by riboflavin synthase: JEM45_07035.
8. Riboflavin <=> FMN. ATP + Riboflavin <=> ADP + FMN (R00549, EC 2.7.1.26). Catalysed by riboflavin kinase / FMN adenylyltransferase: ribF (JEM45_03540).
9. FMN <=> FAD. ATP + FMN <=> Diphosphate + FAD (R00161, EC 2.7.7.2). Catalysed by riboflavin kinase / FMN adenylyltransferase: ribF.

## Reaction sequence 3
1. Phosphoenolpyruvate + D-Erythrose 4-phosphate <=> 2-Dehydro-3-deoxy-D-arabino-heptonate 7-phosphate. Phosphoenolpyruvate + D-Erythrose 4-phosphate + H2O <=> 2-Dehydro-3-deoxy-D-arabino-heptonate 7-phosphate + Orthophosphate (R01826, EC 2.5.1.54). Catalysed by 3-deoxy-7-phosphoheptulonate synthase: aroF (JEM45_06540).
2. 2-Dehydro-3-deoxy-D-arabino-heptonate 7-phosphate <=> 3-Dehydroquinate. 2-Dehydro-3-deoxy-D-arabino-heptonate 7-phosphate <=> 3-Dehydroquinate + Orthophosphate (R03083, EC 4.2.3.4). Catalysed by 3-dehydroquinate synthase: JEM45_01935.
3. 3-Dehydroquinate <=> 3-Dehydroshikimate. 3-Dehydroquinate <=> 3-Dehydroshikimate + H2O (R03084, EC 4.2.1.10). Catalysed by 3-dehydroquinate dehydratase I: aroD (JEM45_05010).
4. 3-Dehydroshikimate <=> Shikimate. Shikimate + NADP+ <=> 3-Dehydroshikimate + NADPH + H+ (R02413, EC 1.1.1.25). Catalysed by shikimate dehydrogenase: aroE (JEM45_02595).
5. Shikimate <=> Shikimate 3-phosphate. ATP + Shikimate <=> ADP + Shikimate 3-phosphate (R02412, EC 2.7.1.71). Catalysed by shikimate kinase: JEM45_02250.
6. Shikimate 3-phosphate <=> 5-O-(1-Carboxyvinyl)-3-phosphoshikimate. Phosphoenolpyruvate + Shikimate 3-phosphate <=> Orthophosphate + 5-O-(1-Carboxyvinyl)-3-phosphoshikimate (R03460, EC 2.5.1.19). Catalysed by 3-phosphoshikimate 1-carboxyvinyltransferase: aroA (JEM45_01930).
7. 5-O-(1-Carboxyvinyl)-3-phosphoshikimate <=> Chorismate. 5-O-(1-Carboxyvinyl)-3-phosphoshikimate <=> Chorismate + Orthophosphate (R01714, EC 4.2.3.5). Catalysed by chorismate synthase: aroC (JEM45_01940).

## Reaction sequence 4
1. L-Aspartate <=> 4-Phospho-L-aspartate. ATP + L-Aspartate <=> ADP + 4-Phospho-L-aspartate (R00480, EC 2.7.2.4). Catalysed by aspartate kinase: JEM45_02695.
2. 4-Phospho-L-aspartate <=> L-Aspartate 4-semialdehyde. L-Aspartate 4-semialdehyde + Orthophosphate + NADP+ <=> 4-Phospho-L-aspartate + NADPH + H+ (R02291, EC 1.2.1.11). Catalysed by aspartate-semialdehyde dehydrogenase: JEM45_01640.
3. L-Aspartate 4-semialdehyde <=> L-Homoserine. L-Homoserine + NAD+ <=> L-Aspartate 4-semialdehyde + NADH + H+ (R01773, EC 1.1.1.3). Catalysed by homoserine dehydrogenase: JEM45_02690. Alternatively: L-Homoserine + NADP+ <=> L-Aspartate 4-semialdehyde + NADPH + H+ (R01775, EC 1.1.1.3). Catalysed by homoserine dehydrogenase: JEM45_02690.
4. L-Homoserine <=> O-Phospho-L-homoserine. ATP + L-Homoserine <=> ADP + O-Phospho-L-homoserine (R01771, EC 2.7.1.39). Catalysed by homoserine kinase: JEM45_02680.
5. O-Phospho-L-homoserine <=> L-Threonine. O-Phospho-L-homoserine + H2O <=> L-Threonine + Orthophosphate (R01466, EC 4.2.3.1). Catalysed by threonine synthase: JEM45_02685.

## Reaction sequence 5
1. 3-Methyl-2-oxobutanoic acid + Acetyl-CoA <=> alpha-Isopropylmalate. alpha-Isopropylmalate + CoA <=> Acetyl-CoA + 3-Methyl-2-oxobutanoic acid + H2O (R01213, EC 2.3.3.13). Catalysed by 2-isopropylmalate synthase: JEM45_04165.
2. alpha-Isopropylmalate <=> (2R,3S)-3-Isopropylmalate. alpha-Isopropylmalate <=> 2-Isopropylmaleate + H2O (R03968, EC 4.2.1.33). Catalysed by 3-isopropylmalate/(R)-2-methylmalate dehydratase large subunit: leuC (JEM45_04155); 3-isopropylmalate/(R)-2-methylmalate dehydratase small subunit: leuD (JEM45_04150). Then: (2R,3S)-3-Isopropylmalate <=> 2-Isopropylmaleate + H2O (R04001, EC 4.2.1.33). Catalysed by 3-isopropylmalate/(R)-2-methylmalate dehydratase large subunit: leuC; 3-isopropylmalate/(R)-2-methylmalate dehydratase small subunit: leuD.
3. (2R,3S)-3-Isopropylmalate => 4-Methyl-2-oxopentanoate. (2R,3S)-3-Isopropylmalate + NAD+ <=> (2S)-2-Isopropyl-3-oxosuccinate + NADH + H+ (R04426, EC 1.1.1.85). Catalysed by 3-isopropylmalate dehydrogenase: leuB (JEM45_04160). Then: 4-Methyl-2-oxopentanoate + CO2 <=> (2S)-2-Isopropyl-3-oxosuccinate (R01652). Non-enzymatic.

## Reaction sequence 6
1. L-Serine <=> O-Acetyl-L-serine. L-Serine + Acetyl-CoA <=> O-Acetyl-L-serine + CoA (R00586, EC 2.3.1.30). Catalysed by serine O-acetyltransferase: JEM45_03315, cysE (JEM45_08730).
2. O-Acetyl-L-serine + Hydrogen sulfide <=> L-Cysteine. O-Acetyl-L-serine + Hydrogen sulfide <=> L-Cysteine + Acetate (R00897, EC 2.5.1.47). Catalysed by cysteine synthase: cysK (JEM45_08635).

## Reaction sequence 7 (genes listed for only part of it)
1. 5-Phospho-alpha-D-ribose 1-diphosphate <=> 1-(5-Phospho-D-ribosyl)-ATP. 1-(5-Phospho-D-ribosyl)-ATP + Diphosphate <=> ATP + 5-Phospho-alpha-D-ribose 1-diphosphate (R01071, EC 2.4.2.17). Catalysed by ATP phosphoribosyltransferase: JEM45_06775.
2. 1-(5-Phospho-D-ribosyl)-ATP <=> Phosphoribosyl-AMP. 1-(5-Phospho-D-ribosyl)-ATP + H2O <=> Phosphoribosyl-AMP + Diphosphate (R04035, EC 3.6.1.31). Catalysed by phosphoribosyl-AMP cyclohydrolase / phosphoribosyl-ATP pyrophosphohydrolase: JEM45_06745.
3. Phosphoribosyl-AMP <=> 5-(5-Phospho-D-ribosylaminoformimino)-1-(5-phosphoribosyl)-imidazole-4-carboxamide. Phosphoribosyl-AMP + H2O <=> 5-(5-Phospho-D-ribosylaminoformimino)-1-(5-phosphoribosyl)-imidazole-4-carboxamide (R04037, EC 3.5.4.19). Catalysed by phosphoribosyl-AMP cyclohydrolase / phosphoribosyl-ATP pyrophosphohydrolase: JEM45_06745.
4. 5-(5-Phospho-D-ribosylaminoformimino)-1-(5-phosphoribosyl)-imidazole-4-carboxamide <=> N-(5'-Phospho-D-1'-ribulosylformimino)-5-amino-1-(5''-phospho-D-ribosyl)-4-imidazolecarboxamide (R04640, EC 5.3.1.16). Catalysed by phosphoribosylformimino-5-aminoimidazole carboxamide ribotide isomerase: JEM45_06755.
5. N-(5'-Phospho-D-1'-ribulosylformimino)-5-amino-1-(5''-phospho-D-ribosyl)-4-imidazolecarboxamide <=> D-erythro-1-(Imidazol-4-yl)glycerol 3-phosphate. N-(5'-Phospho-D-1'-ribulosylformimino)-5-amino-1-(5''-phospho-D-ribosyl)-4-imidazolecarboxamide + L-Glutamine <=> D-erythro-1-(Imidazol-4-yl)glycerol 3-phosphate + 1-(5'-Phosphoribosyl)-5-amino-4-imidazolecarboxamide + L-Glutamate (R04558, EC 4.3.2.10). Catalysed by imidazole glycerol-phosphate synthase subunit HisF: hisF (JEM45_06750).
6. D-erythro-1-(Imidazol-4-yl)glycerol 3-phosphate <=> 3-(Imidazol-4-yl)-2-oxopropyl phosphate. D-erythro-1-(Imidazol-4-yl)glycerol 3-phosphate <=> 3-(Imidazol-4-yl)-2-oxopropyl phosphate + H2O (R03457, EC 4.2.1.19). Catalysed by imidazoleglycerol-phosphate dehydratase: hisB (JEM45_06760).
7. 3-(Imidazol-4-yl)-2-oxopropyl phosphate <=> L-Histidinol phosphate. L-Histidinol phosphate + 2-Oxoglutarate <=> 3-(Imidazol-4-yl)-2-oxopropyl phosphate + L-Glutamate (R03243, EC 2.6.1.9). Catalysed by histidinol-phosphate aminotransferase: JEM45_06765.
8. L-Histidinol phosphate <=> L-Histidinol. Reaction R03013. No gene is listed for this step.
9. L-Histidinol <=> L-Histidinal. L-Histidinol + NAD+ <=> L-Histidinal + NADH + H+ (R03012, EC 1.1.1.23). Catalysed by histidinol dehydrogenase: hisD (JEM45_06770).
10. L-Histidinal <=> L-Histidine. L-Histidinal + H2O + NAD+ <=> L-Histidine + NADH + H+ (R01163, EC 1.1.1.23). Catalysed by histidinol dehydrogenase: hisD.

## Reaction sequence 8 (genes listed for only part of it)
1. Chorismate <=> Isochorismate (R01717, EC 5.4.4.2). Catalysed by menaquinone-specific isochorismate synthase: JEM45_00540.
2. Isochorismate <=> 2-Succinyl-5-enolpyruvyl-6-hydroxy-3-cyclohexene-1-carboxylate. Isochorismate + 2-Oxoglutarate <=> 2-Succinyl-5-enolpyruvyl-6-hydroxy-3-cyclohexene-1-carboxylate + CO2 (R08165, EC 2.2.1.9). Catalysed by 2-succinyl-5-enolpyruvyl-6-hydroxy-3-cyclohexene-1-carboxylate synthase: menD (JEM45_00545).
3. 2-Succinyl-5-enolpyruvyl-6-hydroxy-3-cyclohexene-1-carboxylate <=> (1R,6R)-6-Hydroxy-2-succinylcyclohexa-2,4-diene-1-carboxylate. 2-Succinyl-5-enolpyruvyl-6-hydroxy-3-cyclohexene-1-carboxylate <=> (1R,6R)-6-Hydroxy-2-succinylcyclohexa-2,4-diene-1-carboxylate + Pyruvate (R08166, EC 4.2.99.20). Catalysed by 2-succinyl-6-hydroxy-2,4-cyclohexadiene-1-carboxylate synthase: menH (JEM45_00550).
4. (1R,6R)-6-Hydroxy-2-succinylcyclohexa-2,4-diene-1-carboxylate <=> 2-Succinylbenzoate. 2-Succinylbenzoate + H2O <=> (1R,6R)-6-Hydroxy-2-succinylcyclohexa-2,4-diene-1-carboxylate (R04031, EC 4.2.1.113). Catalysed by o-succinylbenzoate synthase: menC (JEM45_06965), menC (JEM45_09440).
5. 2-Succinylbenzoate <=> 2-Succinylbenzoyl-CoA. ATP + 2-Succinylbenzoate + CoA <=> AMP + Diphosphate + 2-Succinylbenzoyl-CoA (R04030, EC 6.2.1.26). Catalysed by o-succinylbenzoate---CoA ligase: menE (JEM45_00560).
6. 2-Succinylbenzoyl-CoA <=> 1,4-Dihydroxy-2-naphthoyl-CoA. 2-Succinylbenzoyl-CoA <=> 1,4-Dihydroxy-2-naphthoyl-CoA + H2O (R07263, EC 4.1.3.36). Catalysed by naphthoate synthase: menB (JEM45_00555).
7. 1,4-Dihydroxy-2-naphthoyl-CoA <=> 1,4-Dihydroxy-2-naphthoate. Reaction R07262. No gene is listed for this step.
8. 1,4-Dihydroxy-2-naphthoate + all-trans-Polyprenyl diphosphate <=> Demethylmenaquinol. all-trans-Polyprenyl diphosphate + 1,4-Dihydroxy-2-naphthoate <=> Demethylmenaquinol + Diphosphate + CO2 (R10757, EC 2.5.1.74). Catalysed by 1,4-dihydroxy-2-naphthoate polyprenyltransferase: JEM45_00535.
9. Demethylmenaquinol <=> Menaquinol. Demethylmenaquinol + S-Adenosyl-L-methionine <=> Menaquinol + S-Adenosyl-L-homocysteine (R09736, EC 2.1.1.163). Catalysed by demethylmenaquinone methyltransferase / 2-methoxy-6-polyprenyl-1,4-benzoquinol methylase: JEM45_01955.

## Reaction sequence 9 (genes listed for only part of it)
1. L-Glutamate <=> L-Glutamyl-tRNA(Glu). Reaction R05578. No gene is listed for this step.
2. L-Glutamyl-tRNA(Glu) <=> (S)-4-Amino-5-oxopentanoate. L-Glutamyl-tRNA(Glu) + NADPH + H+ <=> (S)-4-Amino-5-oxopentanoate + tRNA(Glu) + NADP+ (R04109, EC 1.2.1.70). Catalysed by glutamyl-tRNA reductase: JEM45_01395.
3. (S)-4-Amino-5-oxopentanoate <=> 5-Aminolevulinate. 5-Aminolevulinate <=> (S)-4-Amino-5-oxopentanoate (R02272, EC 5.4.3.8). Catalysed by glutamate-1-semialdehyde 2,1-aminomutase: JEM45_00045, hemL (JEM45_01420).
4. 5-Aminolevulinate <=> Porphobilinogen. 2 5-Aminolevulinate <=> Porphobilinogen + 2 H2O (R00036, EC 4.2.1.24). Catalysed by porphobilinogen synthase: hemB (JEM45_01415).
5. Porphobilinogen <=> Hydroxymethylbilane. 4 Porphobilinogen + H2O <=> Hydroxymethylbilane + 4 Ammonia (R00084, EC 2.5.1.61). Catalysed by hydroxymethylbilane synthase: hemC (JEM45_01405).
6. Hydroxymethylbilane <=> Uroporphyrinogen III. Hydroxymethylbilane <=> Uroporphyrinogen III + H2O (R03165, EC 4.2.1.75). Catalysed by uroporphyrinogen-III synthase: JEM45_01410.
7. Uroporphyrinogen III <=> Coproporphyrinogen III. Uroporphyrinogen III <=> Coproporphyrinogen III + 4 CO2 (R03197, EC 4.1.1.37). Catalysed by uroporphyrinogen decarboxylase: hemE (JEM45_00400).
8. Coproporphyrinogen III <=> Protoporphyrinogen IX. Reaction R03220 or R06895. No gene is listed for this step.
9. Protoporphyrinogen IX <=> Protoporphyrin. Protoporphyrinogen IX + 3 Oxygen <=> Protoporphyrin + 3 Hydrogen peroxide (R03222, EC 1.3.3.4). Catalysed by protoporphyrinogen/coproporphyrinogen III oxidase: JEM45_00410.
10. Protoporphyrin <=> Heme. Protoporphyrin + Fe2+ <=> Heme + 2 H+ (R00310, EC 4.98.1.1). Catalysed by protoporphyrin/coproporphyrin ferrochelatase: hemH (JEM45_00405).

## Reaction sequence 10 (genes listed for only part of it)
1. D-Glyceraldehyde 3-phosphate + Pyruvate <=> 1-Deoxy-D-xylulose 5-phosphate. Pyruvate + D-Glyceraldehyde 3-phosphate <=> 1-Deoxy-D-xylulose 5-phosphate + CO2 (R05636, EC 2.2.1.7). Catalysed by 1-deoxy-D-xylulose-5-phosphate synthase: dxs (JEM45_02175).
2. 1-Deoxy-D-xylulose 5-phosphate <=> 2-C-Methyl-D-erythritol 4-phosphate. 2-C-Methyl-D-erythritol 4-phosphate + NADP+ <=> 1-Deoxy-D-xylulose 5-phosphate + NADPH + H+ (R05688, EC 1.1.1.267). Catalysed by 1-deoxy-D-xylulose-5-phosphate reductoisomerase: JEM45_03595.
3. 2-C-Methyl-D-erythritol 4-phosphate <=> 4-(Cytidine 5'-diphospho)-2-C-methyl-D-erythritol. 2-C-Methyl-D-erythritol 4-phosphate + CTP <=> 4-(Cytidine 5'-diphospho)-2-C-methyl-D-erythritol + Diphosphate (R05633, EC 2.7.7.60). Catalysed by 2-C-methyl-D-erythritol 4-phosphate cytidylyltransferase: ispD (JEM45_08715).
4. 4-(Cytidine 5'-diphospho)-2-C-methyl-D-erythritol <=> 2-Phospho-4-(cytidine 5'-diphospho)-2-C-methyl-D-erythritol. 4-(Cytidine 5'-diphospho)-2-C-methyl-D-erythritol + ATP <=> 2-Phospho-4-(cytidine 5'-diphospho)-2-C-methyl-D-erythritol + ADP (R05634, EC 2.7.1.148). Catalysed by 4-diphosphocytidyl-2-C-methyl-D-erythritol kinase: JEM45_08550.
5. 2-Phospho-4-(cytidine 5'-diphospho)-2-C-methyl-D-erythritol <=> 2-C-Methyl-D-erythritol 2,4-cyclodiphosphate. 2-Phospho-4-(cytidine 5'-diphospho)-2-C-methyl-D-erythritol <=> 2-C-Methyl-D-erythritol 2,4-cyclodiphosphate + CMP (R05637, EC 4.6.1.12). Catalysed by 2-C-methyl-D-erythritol 2,4-cyclodiphosphate synthase: JEM45_08720.
6. 2-C-Methyl-D-erythritol 2,4-cyclodiphosphate <=> 1-Hydroxy-2-methyl-2-butenyl 4-diphosphate. 2-C-Methyl-D-erythritol 2,4-cyclodiphosphate + 2 Reduced ferredoxin <=> 1-Hydroxy-2-methyl-2-butenyl 4-diphosphate + H2O + 2 Oxidized ferredoxin (R08689, EC 1.17.7.1). Catalysed by (E)-4-hydroxy-3-methylbut-2-enyl-diphosphate synthase: ispG (JEM45_02365). Alternatively: 1-Hydroxy-2-methyl-2-butenyl 4-diphosphate + H2O + Oxidized flavodoxin <=> 2-C-Methyl-D-erythritol 2,4-cyclodiphosphate + Reduced flavodoxin (R10859, EC 1.17.7.3). Catalysed by (E)-4-hydroxy-3-methylbut-2-enyl-diphosphate synthase: ispG.
7. 1-Hydroxy-2-methyl-2-butenyl 4-diphosphate <=> Isopentenyl diphosphate. 1-Hydroxy-2-methyl-2-butenyl 4-diphosphate + 2 Reduced ferredoxin + 2 H+ <=> Isopentenyl diphosphate + 2 Oxidized ferredoxin + H2O (R05884, EC 1.17.7.4). Catalysed by 4-hydroxy-3-methylbut-2-en-1-yl diphosphate reductase: JEM45_02395.
8. Isopentenyl diphosphate <=> Dimethylallyl diphosphate. Reaction R01123. No gene is listed for this step.

## Reaction sequence 11 (genes listed for only part of it)
1. L-Aspartate <=> 4-Phospho-L-aspartate. Reaction R00480 (JEM45_02695), as in step 1 of reaction sequence 4.
2. 4-Phospho-L-aspartate <=> L-Aspartate 4-semialdehyde. Reaction R02291 (JEM45_01640), as in step 2 of reaction sequence 4.
3. L-Aspartate 4-semialdehyde <=> (2S,4S)-4-Hydroxy-2,3,4,5-tetrahydrodipicolinate. L-Aspartate 4-semialdehyde + Pyruvate <=> (2S,4S)-4-Hydroxy-2,3,4,5-tetrahydrodipicolinate + H2O (R10147, EC 4.3.3.7). Catalysed by 4-hydroxy-tetrahydrodipicolinate synthase: JEM45_01645.
4. (2S,4S)-4-Hydroxy-2,3,4,5-tetrahydrodipicolinate <=> 2,3,4,5-Tetrahydrodipicolinate. 2,3,4,5-Tetrahydrodipicolinate + NAD+ + H2O <=> (2S,4S)-4-Hydroxy-2,3,4,5-tetrahydrodipicolinate + NADH + H+ (R04198, EC 1.17.1.8). Catalysed by 4-hydroxy-tetrahydrodipicolinate reductase: dapB (JEM45_01650). Alternatively: 2,3,4,5-Tetrahydrodipicolinate + NADP+ + H2O <=> (2S,4S)-4-Hydroxy-2,3,4,5-tetrahydrodipicolinate + NADPH + H+ (R04199, EC 1.17.1.8). Catalysed by 4-hydroxy-tetrahydrodipicolinate reductase: dapB.
5. 2,3,4,5-Tetrahydrodipicolinate <=> LL-2,6-Diaminoheptanedioate. Reaction R07613. No gene is listed for this step.
6. LL-2,6-Diaminoheptanedioate <=> meso-2,6-Diaminoheptanedioate. Reaction R02735. No gene is listed for this step.
7. meso-2,6-Diaminoheptanedioate <=> L-Lysine. meso-2,6-Diaminoheptanedioate <=> L-Lysine + CO2 (R00451, EC 4.1.1.20). Catalysed by diaminopimelate decarboxylase: lysA (JEM45_01670).

## Reaction sequence 12 (genes listed for only part of it)
1. Chorismate <=> Anthranilate. Reaction R00985 or R00986. No gene is listed for this step.
2. Anthranilate <=> N-(5-Phospho-D-ribosyl)anthranilate. N-(5-Phospho-D-ribosyl)anthranilate + Diphosphate <=> Anthranilate + 5-Phospho-alpha-D-ribose 1-diphosphate (R01073, EC 2.4.2.18). Catalysed by anthranilate phosphoribosyltransferase: trpD (JEM45_04775).
3. N-(5-Phospho-D-ribosyl)anthranilate <=> 1-(2-Carboxyphenylamino)-1-deoxy-D-ribulose 5-phosphate (R03509, EC 5.3.1.24). Catalysed by phosphoribosylanthranilate isomerase: JEM45_04765.
4. 1-(2-Carboxyphenylamino)-1-deoxy-D-ribulose 5-phosphate <=> Indoleglycerol phosphate. 1-(2-Carboxyphenylamino)-1-deoxy-D-ribulose 5-phosphate <=> Indoleglycerol phosphate + CO2 + H2O (R03508, EC 4.1.1.48). Catalysed by indole-3-glycerol phosphate synthase: trpC (JEM45_04770).
5. Indoleglycerol phosphate <=> L-Tryptophan. L-Serine + Indoleglycerol phosphate <=> L-Tryptophan + D-Glyceraldehyde 3-phosphate + H2O (R02722, EC 4.2.1.20). Catalysed by tryptophan synthase alpha chain: JEM45_04755; tryptophan synthase beta chain: trpB (JEM45_04760).

## Reaction sequence 13 (genes listed for only part of it)
1. L-Valine <=> 3-Methyl-2-oxobutanoic acid. Reaction R01214 (JEM45_09395), as in step 5 of reaction sequence 1.
2. 3-Methyl-2-oxobutanoic acid <=> 2-Dehydropantoate. 5,10-Methylenetetrahydrofolate + 3-Methyl-2-oxobutanoic acid + H2O <=> Tetrahydrofolate + 2-Dehydropantoate (R01226, EC 2.1.2.11). Catalysed by 3-methyl-2-oxobutanoate hydroxymethyltransferase: panB (JEM45_03025).
3. 2-Dehydropantoate <=> (R)-Pantoate. (R)-Pantoate + NADP+ <=> 2-Dehydropantoate + NADPH + H+ (R02472, EC 1.1.1.169). Catalysed by 2-dehydropantoate 2-reductase: JEM45_03030.
4. New starting compound: L-Aspartate <=> beta-Alanine. Reaction R00489. No gene is listed for this step.
5. (R)-Pantoate + beta-Alanine <=> Pantothenate. ATP + (R)-Pantoate + beta-Alanine <=> AMP + Diphosphate + Pantothenate (R02473, EC 6.3.2.1). Catalysed by pantoate--beta-alanine ligase: JEM45_03020.

## Reaction sequence 14 (genes listed for only part of it)
1. Ammonia <=> L-Glutamine. ATP + L-Glutamate + Ammonia <=> ADP + Orthophosphate + L-Glutamine (R00253, EC 6.3.1.2). Catalysed by glutamine synthetase: glnA (JEM45_06490), glnA (JEM45_07055).
2. L-Glutamine <=> Carbamoyl phosphate. Reaction R00575. No gene is listed for this step.
3. Carbamoyl phosphate <=> L-Citrulline. Carbamoyl phosphate + L-Ornithine <=> Orthophosphate + L-Citrulline (R01398, EC 2.1.3.3). Catalysed by ornithine carbamoyltransferase: argF (JEM45_05725).
4. L-Citrulline <=> N-(L-Arginino)succinate. ATP + L-Citrulline + L-Aspartate <=> AMP + Diphosphate + N-(L-Arginino)succinate (R01954, EC 6.3.4.5). Catalysed by argininosuccinate synthase: JEM45_02310.
5. N-(L-Arginino)succinate <=> L-Arginine. N-(L-Arginino)succinate <=> Fumarate + L-Arginine (R01086, EC 4.3.2.1). Catalysed by argininosuccinate lyase: argH (JEM45_02305).
6. L-Arginine <=> CO2 + Ammonia. Reaction R13308. No gene is listed for this step.

## Reaction sequence 15
1. Dimethylallyl diphosphate + Isopentenyl diphosphate <=> Geranyl diphosphate. Dimethylallyl diphosphate + Isopentenyl diphosphate <=> Diphosphate + Geranyl diphosphate (R01658, EC 2.5.1.1). Catalysed by geranylgeranyl diphosphate synthase, type II: JEM45_02180.
2. Geranyl diphosphate + Isopentenyl diphosphate <=> trans,trans-Farnesyl diphosphate. Geranyl diphosphate + Isopentenyl diphosphate <=> Diphosphate + trans,trans-Farnesyl diphosphate (R02003, EC 2.5.1.10). Catalysed by geranylgeranyl diphosphate synthase, type II: JEM45_02180.
3. trans,trans-Farnesyl diphosphate + Isopentenyl diphosphate <=> Geranylgeranyl diphosphate. trans,trans-Farnesyl diphosphate + Isopentenyl diphosphate <=> Diphosphate + Geranylgeranyl diphosphate (R02061, EC 2.5.1.29). Catalysed by geranylgeranyl diphosphate synthase, type II: JEM45_02180.

## Further reactions
* 2-Phosphoglycolate <=> Glycolate. 2-Phosphoglycolate + H2O <=> Glycolate + Orthophosphate (R01334, EC 3.1.3.18). Catalysed by phosphoglycolate phosphatase: JEM45_08855.
* Glycolate + Oxygen <=> Glyoxylate + Hydrogen peroxide (R00475, EC 1.1.3.15). Catalysed by glycolate dehydrogenase FAD-linked subunit: JEM45_09340; glycolate dehydrogenase iron-sulfur subunit: JEM45_09345.
* Hydrogen peroxide <=> Oxygen. 2 Hydrogen peroxide <=> Oxygen + 2 H2O (R00009, EC 1.11.1.6). Catalysed by catalase: JEM45_09825.
* Glycine <=> L-Serine. 5,10-Methylenetetrahydrofolate + Glycine + H2O <=> Tetrahydrofolate + L-Serine (R00945, EC 2.1.2.1). Catalysed by glycine hydroxymethyltransferase: JEM45_09610.
* Glycine <=> Ammonia. Glycine + Tetrahydrofolate + NAD+ <=> 5,10-Methylenetetrahydrofolate + Ammonia + CO2 + NADH + H+ (R01221, EC 1.4.1.27). Catalysed by glycine cleavage system P protein (glycine dehydrogenase) subunit 1: gcvPA (JEM45_05905); glycine cleavage system P protein (glycine dehydrogenase) subunit 2: gcvPB (JEM45_05900); dihydrolipoyl dehydrogenase: lpdA (JEM45_02130), lpdA (JEM45_04225), JEM45_07890; glycine cleavage system T protein (aminomethyltransferase): gcvT (JEM45_02245); glycine cleavage system H protein: gcvH (JEM45_05000).
* 2-Methoxy-6-all-trans-polyprenyl-1,4-benzoquinol <=> 5-Methoxy-2-methyl-3-(all-trans-polyprenyl)benzene-1,4-diol. S-Adenosyl-L-methionine + 2-Methoxy-6-all-trans-polyprenyl-1,4-benzoquinol <=> S-Adenosyl-L-homocysteine + 5-Methoxy-2-methyl-3-(all-trans-polyprenyl)benzene-1,4-diol (R09737, EC 2.1.1.201). Catalysed by demethylmenaquinone methyltransferase / 2-methoxy-6-polyprenyl-1,4-benzoquinol methylase: JEM45_01955.
* Anthraniloyl-CoA <=> 2-Methylquinolin-4-ol. Anthraniloyl-CoA + 2 Malonyl-CoA <=> 2-Methylquinolin-4-ol + 3 CO2 + 3 CoA (R12049, EC 2.3.1.-). Catalysed by acyl carrier protein: JEM45_03735.
* Indoleglycerol phosphate <=> Indole. Indoleglycerol phosphate <=> Indole + D-Glyceraldehyde 3-phosphate (R02340, EC 4.2.1.20). Catalysed by tryptophan synthase alpha chain: JEM45_04755; tryptophan synthase beta chain: trpB.
* L-Methionine <=> S-Adenosyl-L-methionine. Orthophosphate + Diphosphate + S-Adenosyl-L-methionine <=> ATP + L-Methionine + H2O (R00177, EC 2.5.1.6). Catalysed by S-adenosylmethionine synthetase: JEM45_00580.
* Acetyl-CoA + Oxaloacetate <=> Citrate. Citrate + CoA <=> Acetyl-CoA + H2O + Oxaloacetate (R00351, EC 2.3.3.5). Catalysed by 2-methylcitrate synthase: citZ (JEM45_01080).
* Citrate <=> cis-Aconitate. Citrate <=> cis-Aconitate + H2O (R01325, EC 4.2.1.3). Catalysed by aconitate hydratase A / 2-methylisocitrate dehydratase: acnA (JEM45_01450).
* cis-Aconitate <=> Isocitrate. Isocitrate <=> cis-Aconitate + H2O (R01900, EC 4.2.1.3). Catalysed by aconitate hydratase A / 2-methylisocitrate dehydratase: acnA.

Name of this pathway: Biosynthesis of secondary metabolites - Jeotgalicoccus sp. ATCC 8456
KEGG pathway jea01110
Class: Pathway map
